AGORA2 Escherichia coli p0305293 7: Transport, periplasmatic (part 1 of 6)
Organism: Escherichia coli p0305293 7
1133 reactions.

reaction | equation | compartment | EC | gene rule | PMID
1,5-Diaminopentane diffusion extracellular to periplasm | 1,5-Diaminopentane [extracellular space] ⇌ 1,5-Diaminopentane [periplasm] | several | - | - | -
Lysine/Cadaverine antiporter, periplasmatic | 1,5-Diaminopentane [cytosol] + H+ [periplasm] + L-lysine [periplasm] ⇌ 1,5-Diaminopentane [periplasm] + H+ [cytosol] + L-lysine [cytosol] | several | - | - | -
L-lysine reversible transport via proton symport, periplasmatic | H+ [periplasm] + L-lysine [periplasm] ⇌ H+ [cytosol] + L-lysine [cytosol] | several | - | - | -
L-lysine transport out via proton antiport (cytoplasm to extracellular), periplasmatic | H+ [periplasm] + L-lysine [cytosol] → H+ [cytosol] + L-lysine [periplasm] | several | - | - | -
L-lysine diffusion extracellular to periplasm | L-lysine [extracellular space] ⇌ L-lysine [periplasm] | several | - | - | -
1,5-Diaminopentane (cadaverine) export, periplasmatic | 1,5-Diaminopentane [cytosol] → 1,5-Diaminopentane [periplasm] | several | - | - | -
1-hydroxy S-ibuprofen-glucuronide diffusion extracellular to periplasm | 1-hydroxy S-ibuprofen-glucuronide [extracellular space] ⇌ 1-hydroxy S-ibuprofen-glucuronide [periplasm] | several | - | - | -
Glucuronate transport in via proton symport (in),1-hydroxy S-ibuprofen-glucuronide, periplasmatic | 1-hydroxy S-ibuprofen-glucuronide [periplasm] + H+ [periplasm] → 1-hydroxy S-ibuprofen-glucuronide [cytosol] + H+ [cytosol] | several | - | - | -
beta-glucuronidase reaction product export,1-hydroxy S-ibuprofen, periplasmatic | 1-hydroxy S-ibuprofen [cytosol] → 1-hydroxy S-ibuprofen [periplasm] | several | - | - | -
1-hydroxy S-ibuprofen diffusion extracellular to periplasm | 1-hydroxy S-ibuprofen [extracellular space] ⇌ 1-hydroxy S-ibuprofen [periplasm] | several | - | - | -
1-OH-midazolam-glucuronide diffusion extracellular to periplasm | 1-OH-midazolam-glucuronide [extracellular space] ⇌ 1-OH-midazolam-glucuronide [periplasm] | several | - | - | -
Glucuronate transport in via proton symport 1-OH-midazolam-glucuronide, periplasmatic | 1-OH-midazolam-glucuronide [periplasm] + H+ [periplasm] → 1-OH-midazolam-glucuronide [cytosol] + H+ [cytosol] | several | - | - | -
beta-glucuronidase reaction product export 1-OH-midazolam, periplasmatic | 1-OH-midazolam [cytosol] → 1-OH-midazolam [periplasm] | several | - | - | -
1-OH-midazolam diffusion extracellular to periplasm | 1-OH-midazolam [extracellular space] ⇌ 1-OH-midazolam [periplasm] | several | - | - | -
2-Dehydro-3-deoxy-D-gluconate diffusion extracellular to periplasm | 2-Dehydro-3-deoxy-D-gluconate [extracellular space] ⇌ 2-Dehydro-3-deoxy-D-gluconate [periplasm] | several | - | - | -
2-dehydro-3-deoxy-D-gluconate transport via proton symport, reversible, periplasmatic | 2-Dehydro-3-deoxy-D-gluconate [periplasm] + H+ [periplasm] ⇌ 2-Dehydro-3-deoxy-D-gluconate [cytosol] + H+ [cytosol] | several | - | - | -
2-Demethylmenaquinone 8 diffusion extracellular to periplasm | 2-Demethylmenaquinone 8 [extracellular space] ⇌ 2-Demethylmenaquinone 8 [periplasm] | several | - | - | -
2-Demethylmenaquinone 8 uptake via ABC transporter, periplasmatic | 2-Demethylmenaquinone 8 [periplasm] + ATP [cytosol] + H2O [cytosol] → 2-Demethylmenaquinone 8 [cytosol] + ADP [cytosol] + H+ [cytosol] + phosphate [cytosol] | several | - | - | -
2-hydroxy-atorvastatin-acyl-glucuronide diffusion extracellular to periplasm | 2-hydroxy-atorvastatin-acyl-glucuronide [extracellular space] ⇌ 2-hydroxy-atorvastatin-acyl-glucuronide [periplasm] | several | - | - | -
Glucuronate transport in via proton symport 2-hydroxy-atorvastatin-acyl-glucuronide, periplasmatic | 2-hydroxy-atorvastatin-acyl-glucuronide [periplasm] + H+ [periplasm] → 2-hydroxy-atorvastatin-acyl-glucuronide [cytosol] + H+ [cytosol] | several | - | - | -
beta-glucuronidase reaction product export 2-hydroxy-atorvastatin-acid / ortho-hydroxy-atorvastatin acid, periplasmatic | 2-hydroxy-atorvastatin-acid / ortho-hydroxy-atorvastatin acid [cytosol] → 2-hydroxy-atorvastatin-acid / ortho-hydroxy-atorvastatin acid [periplasm] | several | - | - | -
2-hydroxy-atorvastatin-acid / ortho-hydroxy-atorvastatin acid diffusion extracellular to periplasm | 2-hydroxy-atorvastatin-acid / ortho-hydroxy-atorvastatin acid [extracellular space] ⇌ 2-hydroxy-atorvastatin-acid / ortho-hydroxy-atorvastatin acid [periplasm] | several | - | - | -
2-hydroxy-atorvastatin-lactone-glucuronide diffusion extracellular to periplasm | 2-hydroxy-atorvastatin-lactone-glucuronide [extracellular space] ⇌ 2-hydroxy-atorvastatin-lactone-glucuronide [periplasm] | several | - | - | -
Glucuronate transport in via proton symport 2-hydroxy-atorvastatin-lactone-glucuronide, periplasmatic | 2-hydroxy-atorvastatin-lactone-glucuronide [periplasm] + H+ [periplasm] → 2-hydroxy-atorvastatin-lactone-glucuronide [cytosol] + H+ [cytosol] | several | - | - | -
beta-glucuronidase reaction product export 2-hydroxy-atorvastatin-lactone / ortho-hydroxy-atorvastatin lactone, periplasmatic | 2-hydroxy-atorvastatin-lactone / ortho-hydroxy-atorvastatin lactone [cytosol] → 2-hydroxy-atorvastatin-lactone / ortho-hydroxy-atorvastatin lactone [periplasm] | several | - | - | -
2-hydroxy-atorvastatin-lactone / ortho-hydroxy-atorvastatin lactone diffusion extracellular to periplasm | 2-hydroxy-atorvastatin-lactone / ortho-hydroxy-atorvastatin lactone [extracellular space] ⇌ 2-hydroxy-atorvastatin-lactone / ortho-hydroxy-atorvastatin lactone [periplasm] | several | - | - | -
2-hydroxy S-ibuprofen-glucuronide diffusion extracellular to periplasm | 2-hydroxy S-ibuprofen-glucuronide [extracellular space] ⇌ 2-hydroxy S-ibuprofen-glucuronide [periplasm] | several | - | - | -
Glucuronate transport in via proton symport (in),2-hydroxy S-ibuprofen-glucuronide, periplasmatic | 2-hydroxy S-ibuprofen-glucuronide [periplasm] + H+ [periplasm] → 2-hydroxy S-ibuprofen-glucuronide [cytosol] + H+ [cytosol] | several | - | - | -
beta-glucuronidase reaction product export,2-hydroxy-S-ibuprofen, periplasmatic | 2-hydroxy-S-ibuprofen [cytosol] → 2-hydroxy-S-ibuprofen [periplasm] | several | - | - | -
2-hydroxy-S-ibuprofen diffusion extracellular to periplasm | 2-hydroxy-S-ibuprofen [extracellular space] ⇌ 2-hydroxy-S-ibuprofen [periplasm] | several | - | - | -
2-Oxobutanoate diffusion extracellular to periplasm | 2-Oxobutanoate [extracellular space] ⇌ 2-Oxobutanoate [periplasm] | several | - | - | -
2-Oxobutanoate transport via proton symport, reversible, periplasmatic | 2-Oxobutanoate [periplasm] + H+ [periplasm] ⇌ 2-Oxobutanoate [cytosol] + H+ [cytosol] | several | - | - | -
2-Hydroxy Carbamazepine Glucuronide diffusion extracellular to periplasm | 2-Hydroxy Carbamazepine Glucuronide [extracellular space] ⇌ 2-Hydroxy Carbamazepine Glucuronide [periplasm] | several | - | - | -
Glucuronate transport in via proton symport 2-Hydroxy Carbamazepine Glucuronide, periplasmatic | 2-Hydroxy Carbamazepine Glucuronide [periplasm] + H+ [periplasm] → 2-Hydroxy Carbamazepine Glucuronide [cytosol] + H+ [cytosol] | several | - | - | -
beta-glucuronidase reaction product export 2-Hydroxycarbamazepine, periplasmatic | 2-Hydroxycarbamazepine [cytosol] → 2-Hydroxycarbamazepine [periplasm] | several | - | - | -
2-Hydroxycarbamazepine diffusion extracellular to periplasm | 2-Hydroxycarbamazepine [extracellular space] ⇌ 2-Hydroxycarbamazepine [periplasm] | several | - | - | -
2-Hydroxymetronidazole Glucuronide diffusion extracellular to periplasm | 2-Hydroxymetronidazole Glucuronide [extracellular space] ⇌ 2-Hydroxymetronidazole Glucuronide [periplasm] | several | - | - | -
Glucuronate transport in via proton symport 2-Hydroxymetronidazole Glucuronide, periplasmatic | 2-Hydroxymetronidazole Glucuronide [periplasm] + H+ [periplasm] → 2-Hydroxymetronidazole Glucuronide [cytosol] + H+ [cytosol] | several | - | - | -
beta-glucuronidase reaction product export 2-Hydroxymetronidazole, periplasmatic | 2-Hydroxymetronidazole [cytosol] → 2-Hydroxymetronidazole [periplasm] | several | - | - | -
2-Hydroxymetronidazole diffusion extracellular to periplasm | 2-Hydroxymetronidazole [extracellular space] ⇌ 2-Hydroxymetronidazole [periplasm] | several | - | - | -
(3,4-dihydroxyphenyl)acetate diffusion extracellular to periplasm | (3,4-dihydroxyphenyl)acetate [extracellular space] ⇌ (3,4-dihydroxyphenyl)acetate [periplasm] | several | - | - | -
(3,4-dihydroxyphenyl)acetate transport in via proton symport reversible, periplasmatic | (3,4-dihydroxyphenyl)acetate [periplasm] + H+ [periplasm] ⇌ (3,4-dihydroxyphenyl)acetate [cytosol] + H+ [cytosol] | several | - | - | -
L-dopa diffusion extracellular to periplasm | L-dopa [extracellular space] ⇌ L-dopa [periplasm] | several | - | - | -
L-Dopa/Dopamine antiport, periplasmatic | L-dopa [periplasm] + Dopamine [cytosol] ⇌ L-dopa [cytosol] + Dopamine [periplasm] | several | - | - | -
Dopamine diffusion extracellular to periplasm | Dopamine [extracellular space] ⇌ Dopamine [periplasm] | several | - | - | -
3-hydroxy S-ibuprofen-glucuronide diffusion extracellular to periplasm | 3-hydroxy S-ibuprofen-glucuronide [extracellular space] ⇌ 3-hydroxy S-ibuprofen-glucuronide [periplasm] | several | - | - | -
Glucuronate transport in via proton symport (in),3-hydroxy S-ibuprofen-glucuronide, periplasmatic | 3-hydroxy S-ibuprofen-glucuronide [periplasm] + H+ [periplasm] → 3-hydroxy S-ibuprofen-glucuronide [cytosol] + H+ [cytosol] | several | - | - | -
beta-glucuronidase reaction product export,3-hydroxy S-ibuprofen, periplasmatic | 3-hydroxy S-ibuprofen [cytosol] → 3-hydroxy S-ibuprofen [periplasm] | several | - | - | -
3-hydroxy S-ibuprofen diffusion extracellular to periplasm | 3-hydroxy S-ibuprofen [extracellular space] ⇌ 3-hydroxy S-ibuprofen [periplasm] | several | - | - | -
beta-glucuronidase reaction product export 3-methoxy-acetaminophen, periplasmatic | 3-methoxy-acetaminophen [cytosol] → 3-methoxy-acetaminophen [periplasm] | several | - | - | -
3-methoxy-acetaminophen diffusion extracellular to periplasm | 3-methoxy-acetaminophen [extracellular space] ⇌ 3-methoxy-acetaminophen [periplasm] | several | - | - | -
3-Hydroxy Carbamazepine Glucuronide diffusion extracellular to periplasm | 3-Hydroxy Carbamazepine Glucuronide [extracellular space] ⇌ 3-Hydroxy Carbamazepine Glucuronide [periplasm] | several | - | - | -
Glucuronate transport in via proton symport 3-Hydroxy Carbamazepine Glucuronide, periplasmatic | 3-Hydroxy Carbamazepine Glucuronide [periplasm] + H+ [periplasm] → 3-Hydroxy Carbamazepine Glucuronide [cytosol] + H+ [cytosol] | several | - | - | -
beta-glucuronidase reaction product export 3-Hydroxycarbamazepine, periplasmatic | 3-Hydroxycarbamazepine [cytosol] → 3-Hydroxycarbamazepine [periplasm] | several | - | - | -
3-Hydroxycarbamazepine diffusion extracellular to periplasm | 3-Hydroxycarbamazepine [extracellular space] ⇌ 3-Hydroxycarbamazepine [periplasm] | several | - | - | -
3-Hydroxydesloratadine Glucuronide diffusion extracellular to periplasm | 3-Hydroxydesloratadine Glucuronide [extracellular space] ⇌ 3-Hydroxydesloratadine Glucuronide [periplasm] | several | - | - | -
Glucuronate transport in via proton symport 3-Hydroxydesloratadine Glucuronide, periplasmatic | 3-Hydroxydesloratadine Glucuronide [periplasm] + H+ [periplasm] → 3-Hydroxydesloratadine Glucuronide [cytosol] + H+ [cytosol] | several | - | - | -
beta-glucuronidase reaction product export 3-Hydroxydesloratadine, periplasmatic | 3-Hydroxydesloratadine [cytosol] → 3-Hydroxydesloratadine [periplasm] | several | - | - | -
3-Hydroxydesloratadine diffusion extracellular to periplasm | 3-Hydroxydesloratadine [extracellular space] ⇌ 3-Hydroxydesloratadine [periplasm] | several | - | - | -
3-Hydroxy N-Desethylamiodarone Glucuronide (3-Hydroxy_MDEA_Glc) (M15) diffusion extracellular to periplasm | 3-Hydroxy N-Desethylamiodarone Glucuronide (3-Hydroxy_MDEA_Glc) (M15) [extracellular space] ⇌ 3-Hydroxy N-Desethylamiodarone Glucuronide (3-Hydroxy_MDEA_Glc) (M15) [periplasm] | several | - | - | -
Glucuronate transport in via proton symport 3-Hydroxy N-Desethylamiodarone Glucuronide (3-Hydroxy_MDEA_Glc) (M15), periplasmatic | 3-Hydroxy N-Desethylamiodarone Glucuronide (3-Hydroxy_MDEA_Glc) (M15) [periplasm] + H+ [periplasm] → 3-Hydroxy N-Desethylamiodarone Glucuronide (3-Hydroxy_MDEA_Glc) (M15) [cytosol] + H+ [cytosol] | several | - | - | -
beta-glucuronidase reaction product export 3-Hydroxy N-Desethylamiodarone (3-Hydroxy_MDEA) (M8), periplasmatic | 3-Hydroxy N-Desethylamiodarone (3-Hydroxy_MDEA) (M8) [cytosol] → 3-Hydroxy N-Desethylamiodarone (3-Hydroxy_MDEA) (M8) [periplasm] | several | - | - | -
3-Hydroxy N-Desethylamiodarone (3-Hydroxy_MDEA) (M8) diffusion extracellular to periplasm | 3-Hydroxy N-Desethylamiodarone (3-Hydroxy_MDEA) (M8) [extracellular space] ⇌ 3-Hydroxy N-Desethylamiodarone (3-Hydroxy_MDEA) (M8) [periplasm] | several | - | - | -
3-Hydroxymorphinan O-Glucuronide diffusion extracellular to periplasm | 3-Hydroxymorphinan O-Glucuronide [extracellular space] ⇌ 3-Hydroxymorphinan O-Glucuronide [periplasm] | several | - | - | -
Glucuronate transport in via proton symport 3-Hydroxymorphinan O-Glucuronide, periplasmatic | 3-Hydroxymorphinan O-Glucuronide [periplasm] + H+ [periplasm] → 3-Hydroxymorphinan O-Glucuronide [cytosol] + H+ [cytosol] | several | - | - | -
beta-glucuronidase reaction product export 3-Hydroxymorphinan, periplasmatic | 3-Hydroxymorphinan [cytosol] → 3-Hydroxymorphinan [periplasm] | several | - | - | -
3-Hydroxymorphinan diffusion extracellular to periplasm | 3-Hydroxymorphinan [extracellular space] ⇌ 3-Hydroxymorphinan [periplasm] | several | - | - | -
4-Aminobutanoate diffusion extracellular to periplasm | 4-Aminobutanoate [extracellular space] ⇌ 4-Aminobutanoate [periplasm] | several | - | - | -
4-aminobutyrate reversible transport in via proton symport, irreversible, periplasmatic | 4-Aminobutanoate [periplasm] + H+ [periplasm] → 4-Aminobutanoate [cytosol] + H+ [cytosol] | several | - | - | -
4-aminobutyrate/glutamate antiport, periplasmatic | 4-Aminobutanoate [cytosol] + L-glutamate [periplasm] ⇌ 4-Aminobutanoate [periplasm] + L-glutamate [cytosol] | several | - | - | -
4-Aminobenzoate diffusion extracellular to periplasm | 4-Aminobenzoate [extracellular space] ⇌ 4-Aminobenzoate [periplasm] | several | - | - | -
4-aminobenzoic acid transport via proton symport, periplasmatic | 4-Aminobenzoate [periplasm] + H+ [periplasm] → 4-Aminobenzoate [cytosol] + H+ [cytosol] | several | - | - | -
4-Dehydroxytempol 1-O-Glucuronide diffusion extracellular to periplasm | 4-Dehydroxytempol 1-O-Glucuronide [extracellular space] ⇌ 4-Dehydroxytempol 1-O-Glucuronide [periplasm] | several | - | - | -
Glucuronate transport in via proton symport 4-Dehydroxytempol 1-O-Glucuronide, periplasmatic | 4-Dehydroxytempol 1-O-Glucuronide [periplasm] + H+ [periplasm] → 4-Dehydroxytempol 1-O-Glucuronide [cytosol] + H+ [cytosol] | several | - | - | -
beta-glucuronidase reaction product export 4-Dehydroxytempol, periplasmatic | 4-Dehydroxytempol [cytosol] → 4-Dehydroxytempol [periplasm] | several | - | - | -
4-Dehydroxytempol diffusion extracellular to periplasm | 4-Dehydroxytempol [extracellular space] ⇌ 4-Dehydroxytempol [periplasm] | several | - | - | -
4-OH-midazolam-glucuronide diffusion extracellular to periplasm | 4-OH-midazolam-glucuronide [extracellular space] ⇌ 4-OH-midazolam-glucuronide [periplasm] | several | - | - | -
Glucuronate transport in via proton symport 4-OH-midazolam-glucuronide, periplasmatic | 4-OH-midazolam-glucuronide [periplasm] + H+ [periplasm] → 4-OH-midazolam-glucuronide [cytosol] + H+ [cytosol] | several | - | - | -
beta-glucuronidase reaction product export 4-OH-midazolam, periplasmatic | 4-OH-midazolam [cytosol] → 4-OH-midazolam [periplasm] | several | - | - | -
4-OH-midazolam diffusion extracellular to periplasm | 4-OH-midazolam [extracellular space] ⇌ 4-OH-midazolam [periplasm] | several | - | - | -
4-Hydroxydiclofenac Glucuronide diffusion extracellular to periplasm | 4-Hydroxydiclofenac Glucuronide [extracellular space] ⇌ 4-Hydroxydiclofenac Glucuronide [periplasm] | several | - | - | -
Glucuronate transport in via proton symport 4-Hydroxydiclofenac Glucuronide, periplasmatic | 4-Hydroxydiclofenac Glucuronide [periplasm] + H+ [periplasm] → 4-Hydroxydiclofenac Glucuronide [cytosol] + H+ [cytosol] | several | - | - | -
beta-glucuronidase reaction product export 4-Hydroxydiclofenac, periplasmatic | 4-Hydroxydiclofenac [cytosol] → 4-Hydroxydiclofenac [periplasm] | several | - | - | -
4-Hydroxydiclofenac diffusion extracellular to periplasm | 4-Hydroxydiclofenac [extracellular space] ⇌ 4-Hydroxydiclofenac [periplasm] | several | - | - | -
4-Hydroxybenzyl Ketoprofen Glucuronide diffusion extracellular to periplasm | 4-Hydroxybenzyl Ketoprofen Glucuronide [extracellular space] ⇌ 4-Hydroxybenzyl Ketoprofen Glucuronide [periplasm] | several | - | - | -
Glucuronate transport in via proton symport 4-Hydroxybenzyl Ketoprofen Glucuronide, periplasmatic | 4-Hydroxybenzyl Ketoprofen Glucuronide [periplasm] + H+ [periplasm] → 4-Hydroxybenzyl Ketoprofen Glucuronide [cytosol] + H+ [cytosol] | several | - | - | -
beta-glucuronidase reaction product export 4-Hydroxybenzyl Ketoprofen, periplasmatic | 4-Hydroxybenzyl Ketoprofen [cytosol] → 4-Hydroxybenzyl Ketoprofen [periplasm] | several | - | - | -
4-Hydroxybenzyl Ketoprofen diffusion extracellular to periplasm | 4-Hydroxybenzyl Ketoprofen [extracellular space] ⇌ 4-Hydroxybenzyl Ketoprofen [periplasm] | several | - | - | -
4-Hydroxy Levamisole Glucuronide diffusion extracellular to periplasm | 4-Hydroxy Levamisole Glucuronide [extracellular space] ⇌ 4-Hydroxy Levamisole Glucuronide [periplasm] | several | - | - | -
Glucuronate transport in via proton symport 4-Hydroxy Levamisole Glucuronide, periplasmatic | 4-Hydroxy Levamisole Glucuronide [periplasm] + H+ [periplasm] → 4-Hydroxy Levamisole Glucuronide [cytosol] + H+ [cytosol] | several | - | - | -
beta-glucuronidase reaction product export 4-Hydroxy Levamisole (M1), periplasmatic | 4-Hydroxy Levamisole (M1) [cytosol] → 4-Hydroxy Levamisole (M1) [periplasm] | several | - | - | -
4-Hydroxy Levamisole (M1) diffusion extracellular to periplasm | 4-Hydroxy Levamisole (M1) [extracellular space] ⇌ 4-Hydroxy Levamisole (M1) [periplasm] | several | - | - | -
4-Hydroxymethamphetamine Glucuronide diffusion extracellular to periplasm | 4-Hydroxymethamphetamine Glucuronide [extracellular space] ⇌ 4-Hydroxymethamphetamine Glucuronide [periplasm] | several | - | - | -
Glucuronate transport in via proton symport 4-Hydroxymethamphetamine Glucuronide, periplasmatic | 4-Hydroxymethamphetamine Glucuronide [periplasm] + H+ [periplasm] → 4-Hydroxymethamphetamine Glucuronide [cytosol] + H+ [cytosol] | several | - | - | -
beta-glucuronidase reaction product export 4-Hydroxymethamphetamine, periplasmatic | 4-Hydroxymethamphetamine [cytosol] → 4-Hydroxymethamphetamine [periplasm] | several | - | - | -
4-Hydroxymethamphetamine diffusion extracellular to periplasm | 4-Hydroxymethamphetamine [extracellular space] ⇌ 4-Hydroxymethamphetamine [periplasm] | several | - | - | -
4-Hydroxypropranolol Glucuronide diffusion extracellular to periplasm | 4-Hydroxypropranolol Glucuronide [extracellular space] ⇌ 4-Hydroxypropranolol Glucuronide [periplasm] | several | - | - | -
Glucuronate transport in via proton symport 4-Hydroxypropranolol Glucuronide, periplasmatic | 4-Hydroxypropranolol Glucuronide [periplasm] + H+ [periplasm] → 4-Hydroxypropranolol Glucuronide [cytosol] + H+ [cytosol] | several | - | - | -
beta-glucuronidase reaction product export 4-Hydroxypropanolol, periplasmatic | 4-Hydroxypropanolol [cytosol] → 4-Hydroxypropanolol [periplasm] | several | - | - | -
4-Hydroxypropanolol diffusion extracellular to periplasm | 4-Hydroxypropanolol [extracellular space] ⇌ 4-Hydroxypropanolol [periplasm] | several | - | - | -
4-Hydroxy Triazolam Glucuronide diffusion extracellular to periplasm | 4-Hydroxy Triazolam Glucuronide [extracellular space] ⇌ 4-Hydroxy Triazolam Glucuronide [periplasm] | several | - | - | -
Glucuronate transport in via proton symport 4-Hydroxy Triazolam Glucuronide, periplasmatic | 4-Hydroxy Triazolam Glucuronide [periplasm] + H+ [periplasm] → 4-Hydroxy Triazolam Glucuronide [cytosol] + H+ [cytosol] | several | - | - | -
beta-glucuronidase reaction product export 4-Hydroxytriazolam, periplasmatic | 4-Hydroxytriazolam [cytosol] → 4-Hydroxytriazolam [periplasm] | several | - | - | -
4-Hydroxytriazolam diffusion extracellular to periplasm | 4-Hydroxytriazolam [extracellular space] ⇌ 4-Hydroxytriazolam [periplasm] | several | - | - | -
4-Hydroxyvoriconazole Glucuronide diffusion extracellular to periplasm | 4-Hydroxyvoriconazole Glucuronide [extracellular space] ⇌ 4-Hydroxyvoriconazole Glucuronide [periplasm] | several | - | - | -
Glucuronate transport in via proton symport 4-Hydroxyvoriconazole Glucuronide, periplasmatic | 4-Hydroxyvoriconazole Glucuronide [periplasm] + H+ [periplasm] → 4-Hydroxyvoriconazole Glucuronide [cytosol] + H+ [cytosol] | several | - | - | -
beta-glucuronidase reaction product export 4-Hydroxyvoriconazole, periplasmatic | 4-Hydroxyvoriconazole [cytosol] → 4-Hydroxyvoriconazole [periplasm] | several | - | - | -
4-Hydroxyvoriconazole diffusion extracellular to periplasm | 4-Hydroxyvoriconazole [extracellular space] ⇌ 4-Hydroxyvoriconazole [periplasm] | several | - | - | -
5-aminosalicylic acid (Mesalamine) diffusion extracellular to periplasm | 5-Aminosalicylic Acid (Mesalamine) [extracellular space] ⇌ 5-Aminosalicylic Acid (Mesalamine) [periplasm] | several | - | - | -
5-aminosalicylic acid permease, periplasmatic | 5-Aminosalicylic Acid (Mesalamine) [periplasm] ⇌ 5-Aminosalicylic Acid (Mesalamine) [cytosol] | several | - | - | -
5-Fluorouracil diffusion extracellular to periplasm | 5-Fluorouracil [extracellular space] ⇌ 5-Fluorouracil [periplasm] | several | - | - | -
5-Fluorouracil transport via Faciliated Diffusion, periplasmatic | 5-Fluorouracil [periplasm] ⇌ 5-Fluorouracil [cytosol] | several | - | - | -
5-Methyltetrahydrofolate diffusion extracellular to periplasm | 5-Methyltetrahydrofolate [extracellular space] ⇌ 5-Methyltetrahydrofolate [periplasm] | several | - | - | -
5-hydroxy-fluvastatin-glucuronide diffusion extracellular to periplasm | 5-hydroxy-fluvastatin-glucuronide [extracellular space] ⇌ 5-hydroxy-fluvastatin-glucuronide [periplasm] | several | - | - | -
Glucuronate transport in via proton symport 5-hydroxy-fluvastatin-glucuronide, periplasmatic | 5-hydroxy-fluvastatin-glucuronide [periplasm] + H+ [periplasm] → 5-hydroxy-fluvastatin-glucuronide [cytosol] + H+ [cytosol] | several | - | - | -
beta-glucuronidase reaction product export 5-hydroxy-fluvastatin, periplasmatic | 5-hydroxy-fluvastatin [cytosol] → 5-hydroxy-fluvastatin [periplasm] | several | - | - | -
5-hydroxy-fluvastatin diffusion extracellular to periplasm | 5-hydroxy-fluvastatin [extracellular space] ⇌ 5-hydroxy-fluvastatin [periplasm] | several | - | - | -
5-Hydroxy-Sulfapyridine-O-Glucuronide diffusion extracellular to periplasm | 5-Hydroxy-Sulfapyridine-O-Glucuronide [extracellular space] ⇌ 5-Hydroxy-Sulfapyridine-O-Glucuronide [periplasm] | several | - | - | -
Glucuronate transport in via proton symport 5-Hydroxy-Sulfapyridine-O-Glucuronide, periplasmatic | 5-Hydroxy-Sulfapyridine-O-Glucuronide [periplasm] + H+ [periplasm] → 5-Hydroxy-Sulfapyridine-O-Glucuronide [cytosol] + H+ [cytosol] | several | - | - | -
beta-glucuronidase reaction product export 5-Hydroxy-Sulfapyridine, periplasmatic | 5-Hydroxy-Sulfapyridine [cytosol] → 5-Hydroxy-Sulfapyridine [periplasm] | several | - | - | -
5-Hydroxy-Sulfapyridine diffusion extracellular to periplasm | 5-Hydroxy-Sulfapyridine [extracellular space] ⇌ 5-Hydroxy-Sulfapyridine [periplasm] | several | - | - | -
6-beta-OH-gliclazide-glucuronide diffusion extracellular to periplasm | 6-beta-OH-gliclazide-glucuronide [extracellular space] ⇌ 6-beta-OH-gliclazide-glucuronide [periplasm] | several | - | - | -
Glucuronate transport in via proton symport 6-beta-OH-gliclazide-glucuronide, periplasmatic | 6-beta-OH-gliclazide-glucuronide [periplasm] + H+ [periplasm] → 6-beta-OH-gliclazide-glucuronide [cytosol] + H+ [cytosol] | several | - | - | -
beta-glucuronidase reaction product export 6-beta-OH-gliclazide, periplasmatic | 6-beta-OH-gliclazide [cytosol] → 6-beta-OH-gliclazide [periplasm] | several | - | - | -
6-beta-OH-gliclazide diffusion extracellular to periplasm | 6-beta-OH-gliclazide [extracellular space] ⇌ 6-beta-OH-gliclazide [periplasm] | several | - | - | -
6-hydroxy-fluvastatin-glucuronide diffusion extracellular to periplasm | 6-hydroxy-fluvastatin-glucuronide [extracellular space] ⇌ 6-hydroxy-fluvastatin-glucuronide [periplasm] | several | - | - | -
Glucuronate transport in via proton symport 6-hydroxy-fluvastatin-glucuronide, periplasmatic | 6-hydroxy-fluvastatin-glucuronide [periplasm] + H+ [periplasm] → 6-hydroxy-fluvastatin-glucuronide [cytosol] + H+ [cytosol] | several | - | - | -
beta-glucuronidase reaction product export 6-hydroxy-fluvastatin, periplasmatic | 6-hydroxy-fluvastatin [cytosol] → 6-hydroxy-fluvastatin [periplasm] | several | - | - | -
6-hydroxy-fluvastatin diffusion extracellular to periplasm | 6-hydroxy-fluvastatin [extracellular space] ⇌ 6-hydroxy-fluvastatin [periplasm] | several | - | - | -
7-Aminoclonazepam diffusion extracellular to periplasm | 7-Aminoclonazepam [extracellular space] ⇌ 7-Aminoclonazepam [periplasm] | several | - | - | -
7-beta-OH-gliclazide-glucuronide diffusion extracellular to periplasm | 7-beta-OH-gliclazide-glucuronide [extracellular space] ⇌ 7-beta-OH-gliclazide-glucuronide [periplasm] | several | - | - | -
Glucuronate transport in via proton symport (in),7-beta-OH-gliclazide-glucuronide, periplasmatic | 7-beta-OH-gliclazide-glucuronide [periplasm] + H+ [periplasm] → 7-beta-OH-gliclazide-glucuronide [cytosol] + H+ [cytosol] | several | - | - | -
beta-glucuronidase reaction product export,7-beta-OH-gliclazide, periplasmatic | 7-beta-OH-gliclazide [cytosol] → 7-beta-OH-gliclazide [periplasm] | several | - | - | -
7-beta-OH-gliclazide diffusion extracellular to periplasm | 7-beta-OH-gliclazide [extracellular space] ⇌ 7-beta-OH-gliclazide [periplasm] | several | - | - | -
7-Dehydrochenodeoxycholate diffusion extracellular to periplasm | 7-Dehydrochenodeoxycholate [extracellular space] ⇌ 7-Dehydrochenodeoxycholate [periplasm] | several | - | - | -
3alpha,12alpha-Dihydroxy-7-oxo-5beta-cholanate diffusion extracellular to periplasm | 3alpha,12alpha-Dihydroxy-7-oxo-5beta-cholanate [extracellular space] ⇌ 3alpha,12alpha-Dihydroxy-7-oxo-5beta-cholanate [periplasm] | several | - | - | -
Bile acid transport, 7-Dehydrocholate, periplasmatic | 3alpha,12alpha-Dihydroxy-7-oxo-5beta-cholanate [periplasm] + H+ [periplasm] ⇌ 3alpha,12alpha-Dihydroxy-7-oxo-5beta-cholanate [cytosol] + H+ [cytosol] | several | - | - | -
7-hydroxy-Efavirenz Glucuronide diffusion extracellular to periplasm | 7-hydroxy-Efavirenz Glucuronide [extracellular space] ⇌ 7-hydroxy-Efavirenz Glucuronide [periplasm] | several | - | - | -
Glucuronate transport in via proton symport 7-hydroxy-Efavirenz Glucuronide, periplasmatic | 7-hydroxy-Efavirenz Glucuronide [periplasm] + H+ [periplasm] → 7-hydroxy-Efavirenz Glucuronide [cytosol] + H+ [cytosol] | several | - | - | -
beta-glucuronidase reaction product export 7-hydroxy-Efavirenz, periplasmatic | 7-hydroxy-Efavirenz [cytosol] → 7-hydroxy-Efavirenz [periplasm] | several | - | - | -
7-hydroxy-Efavirenz diffusion extracellular to periplasm | 7-hydroxy-Efavirenz [extracellular space] ⇌ 7-hydroxy-Efavirenz [periplasm] | several | - | - | -
8,14-Dihydroxyefavirenz Glucuronide diffusion extracellular to periplasm | 8,14-Dihydroxyefavirenz Glucuronide [extracellular space] ⇌ 8,14-Dihydroxyefavirenz Glucuronide [periplasm] | several | - | - | -
Glucuronate transport in via proton symport 8 14-Dihydroxyefavirenz Glucuronide, periplasmatic | 8,14-Dihydroxyefavirenz Glucuronide [periplasm] + H+ [periplasm] → 8,14-Dihydroxyefavirenz Glucuronide [cytosol] + H+ [cytosol] | several | - | - | -
beta-glucuronidase reaction product export 8 14-Dihydroxyefavirenz, periplasmatic | 8,14-Dihydroxyefavirenz [cytosol] → 8,14-Dihydroxyefavirenz [periplasm] | several | - | - | -
8,14-Dihydroxyefavirenz diffusion extracellular to periplasm | 8,14-Dihydroxyefavirenz [extracellular space] ⇌ 8,14-Dihydroxyefavirenz [periplasm] | several | - | - | -
8-hydroxy-Efavirenz Glucuronide diffusion extracellular to periplasm | 8-hydroxy-Efavirenz Glucuronide [extracellular space] ⇌ 8-hydroxy-Efavirenz Glucuronide [periplasm] | several | - | - | -
Glucuronate transport in via proton symport 8-hydroxy-Efavirenz Glucuronide, periplasmatic | 8-hydroxy-Efavirenz Glucuronide [periplasm] + H+ [periplasm] → 8-hydroxy-Efavirenz Glucuronide [cytosol] + H+ [cytosol] | several | - | - | -
beta-glucuronidase reaction product export 8-hydroxy-Efavirenz, periplasmatic | 8-hydroxy-Efavirenz [cytosol] → 8-hydroxy-Efavirenz [periplasm] | several | - | - | -
8-hydroxy-Efavirenz diffusion extracellular to periplasm | 8-hydroxy-Efavirenz [extracellular space] ⇌ 8-hydroxy-Efavirenz [periplasm] | several | - | - | -
N-Acetyl-5-Aminosalicylic Acid permease, periplasmatic | N-Acetyl-5-Aminosalicylic Acid [cytosol] ⇌ N-Acetyl-5-Aminosalicylic Acid [periplasm] | several | - | - | -
N-Acetyl-5-Aminosalicylic Acid diffusion extracellular to periplasm | N-Acetyl-5-Aminosalicylic Acid [extracellular space] ⇌ N-Acetyl-5-Aminosalicylic Acid [periplasm] | several | - | - | -
acetaldehyde diffusion extracellular to periplasm | Acetaldehyde [extracellular space] ⇌ Acetaldehyde [periplasm] | several | - | - | -
Acetaldehyde Reversible Transport, periplasmatic | Acetaldehyde [periplasm] ⇌ Acetaldehyde [cytosol] | several | - | - | -
N-acetyl-D-glucosamine diffusion extracellular to periplasm | N-acetyl-D-glucosamine [extracellular space] ⇌ N-acetyl-D-glucosamine [periplasm] | several | - | - | -
N-Acetyl-D-glucosamine transport via PEP:Pyr PTS, periplasmatic | N-acetyl-D-glucosamine [periplasm] + Phosphoenolpyruvate [cytosol] → N-acetyl-D-glucosamine 6-phosphate(2-) [cytosol] + Pyruvate [cytosol] | several | - | - | -
N-Acetylisoniazid permease, periplasmatic | N-Acetylisoniazid [cytosol] ⇌ N-Acetylisoniazid [periplasm] | several | - | - | -
N-Acetylisoniazid diffusion extracellular to periplasm | N-Acetylisoniazid [extracellular space] ⇌ N-Acetylisoniazid [periplasm] | several | - | - | -
Acetaminophen glucuronide diffusion extracellular to periplasm | Acetaminophen glucuronide [extracellular space] ⇌ Acetaminophen glucuronide [periplasm] | several | - | - | -
Glucuronate transport in via proton symport Acetaminophen glucuronide, periplasmatic | Acetaminophen glucuronide [periplasm] + H+ [periplasm] → Acetaminophen glucuronide [cytosol] + H+ [cytosol] | several | - | - | -
Acetaminophen Glucuronide diffusion extracellular to periplasm | Acetaminophen Glucuronide [extracellular space] ⇌ Acetaminophen Glucuronide [periplasm] | several | - | - | -
Glucuronate transport in via proton symport Acetaminophen Glucuronide, periplasmatic | Acetaminophen Glucuronide [periplasm] + H+ [periplasm] → Acetaminophen Glucuronide [cytosol] + H+ [cytosol] | several | - | - | -
beta-glucuronidase reaction product export Acetaminophen, periplasmatic | acetaminophen/ paracetamol [cytosol] → acetaminophen/ paracetamol [periplasm] | several | - | - | -
acetaminophen/ paracetamol diffusion extracellular to periplasm | acetaminophen/ paracetamol [extracellular space] ⇌ acetaminophen/ paracetamol [periplasm] | several | - | - | -
Acetyl 4-Aminobenzoylglycine Glucuronide diffusion extracellular to periplasm | Acetyl 4-Aminobenzoylglycine Glucuronide [extracellular space] ⇌ Acetyl 4-Aminobenzoylglycine Glucuronide [periplasm] | several | - | - | -
Glucuronate transport in via proton symport Acetyl 4-Aminobenzoylglycine Glucuronide, periplasmatic | Acetyl 4-Aminobenzoylglycine Glucuronide [periplasm] + H+ [periplasm] → Acetyl 4-Aminobenzoylglycine Glucuronide [cytosol] + H+ [cytosol] | several | - | - | -
beta-glucuronidase reaction product export Acetyl 4-Aminobenzoylglycine, periplasmatic | Acetyl 4-Aminobenzoylglycine [cytosol] → Acetyl 4-Aminobenzoylglycine [periplasm] | several | - | - | -
Acetyl 4-Aminobenzoylglycine diffusion extracellular to periplasm | Acetyl 4-Aminobenzoylglycine [extracellular space] ⇌ Acetyl 4-Aminobenzoylglycine [periplasm] | several | - | - | -
acetate diffusion extracellular to periplasm | Acetate [extracellular space] ⇌ Acetate [periplasm] | several | - | - | -
acetate transporter, periplasmatic | Acetate [periplasm] ⇌ Acetate [cytosol] | several | - | - | -
Adenosine diffusion extracellular to periplasm | Adenosine [extracellular space] ⇌ Adenosine [periplasm] | several | - | - | -
Adenosine Transport Cnt3, periplasmatic | Adenosine [periplasm] + H+ [periplasm] ⇌ Adenosine [cytosol] + H+ [cytosol] | several | - | - | -
Adenosylcobalamin diffusion extracellular to periplasm | Adenosylcobalamin [extracellular space] ⇌ Adenosylcobalamin [periplasm] | several | - | - | -
Adenosylcobalamin transport via ABC system, periplasmatic | Adenosylcobalamin [periplasm] + ATP [cytosol] + H2O [cytosol] → Adenosylcobalamin [cytosol] + ADP [cytosol] + H+ [cytosol] + phosphate [cytosol] | several | - | - | -
Release of B12 by SIMPle Diffusion, periplasmatic | Adenosylcobalamin [cytosol] → Adenosylcobalamin [periplasm] | several | - | - | -
2-Oxoglutarate diffusion extracellular to periplasm | 2-Oxoglutarate [extracellular space] ⇌ 2-Oxoglutarate [periplasm] | several | - | - | -